Chondroitin synthesis in Mus musculus (part 2 of 2)
Subsystem of Pre-synaptic neuron GSMM (SchroederLabWSU/ecMMU1868-TPS), a genome-scale metabolic model of Mus musculus. It holds 106 reactions and 41 genes.

54. Uridine diphosphoacetylgalactosamine-chondroitin acetylgalactosaminyltransferase II, Golgi (GALNACT4g_EXP_1)
   Chondroitin Sulfate D (GlcNac6S-Glca2S), Precursor 3 [Golgi] + 26.8211 prot_D6RFA4 [cytoplasm] + 223.978 prot_Q6ZQ11 [cytoplasm] + Uridine-5'-Diphosphate-N-Acetyl-Alpha-D-Glucosamine [Golgi] -> Chondroitin Sulfate D (GlcNac6S-Glca2S), Precursor 4 [Golgi] + H+ [Golgi] + Uridine Diphosphate [Golgi]
   Genes: Chpf and Chsy1

55. Chondroitin 6-sulfotransferase, Golgi apparatus (S6T21g_EXP_1)
   Chondroitin Sulfate D (GlcNac6S-Glca2S), Precursor 4 [Golgi] + 3'-Phosphoadenylyl Sulfate [Golgi] + 58147.6 prot_O88199 [cytoplasm] -> Chondroitin Sulfate D (GlcNac6S-Glca2S), Precursor 5 [Golgi] + H+ [Golgi] + Adenosine 3,5-Bismonophosphate [Golgi]
   Genes: Chst3

56. Chondroitin 2-sulfotransferase, Golgi (S2T2g)
   Chondroitin Sulfate D (GlcNac6S-Glca2S), Precursor 5 [Golgi] + 3'-Phosphoadenylyl Sulfate [Golgi] + 0.806467 prot_Q3TRA2 [cytoplasm] -> Chondroitin Sulfate D (GlcNac6S-Glca2S) Proteoglycan [Golgi] + H+ [Golgi] + Adenosine 3,5-Bismonophosphate [Golgi]
   Genes: Ust

57. Chondroitin 6-sulfotransferase, Golgi apparatus (S6T21g_EXP_2)
   Chondroitin Sulfate D (GlcNac6S-Glca2S), Precursor 4 [Golgi] + 3'-Phosphoadenylyl Sulfate [Golgi] + 173.467 prot_Q9EP78 [cytoplasm] -> Chondroitin Sulfate D (GlcNac6S-Glca2S), Precursor 5 [Golgi] + H+ [Golgi] + Adenosine 3,5-Bismonophosphate [Golgi]
   Genes: Chst7

58. Uridine diphosphoacetylgalactosamine-chondroitin acetylgalactosaminyltransferase II, Golgi (GALNACT4g_EXP_2)
   Chondroitin Sulfate D (GlcNac6S-Glca2S), Precursor 3 [Golgi] + 245.341 prot_Q5DTK1 [cytoplasm] + Uridine-5'-Diphosphate-N-Acetyl-Alpha-D-Glucosamine [Golgi] -> Chondroitin Sulfate D (GlcNac6S-Glca2S), Precursor 4 [Golgi] + H+ [Golgi] + Uridine Diphosphate [Golgi]
   Genes: Chsy3

59. Uridine diphosphoacetylgalactosamine-chondroitin acetylgalactosaminyltransferase II, Golgi (GALNACT4g_EXP_3)
   Chondroitin Sulfate D (GlcNac6S-Glca2S), Precursor 3 [Golgi] + 217.118 prot_Q8C1F4 [cytoplasm] + Uridine-5'-Diphosphate-N-Acetyl-Alpha-D-Glucosamine [Golgi] -> Chondroitin Sulfate D (GlcNac6S-Glca2S), Precursor 4 [Golgi] + H+ [Golgi] + Uridine Diphosphate [Golgi]
   Genes: Csgalnact2

60. Uridine diphosphoacetylgalactosamine-chondroitin acetylgalactosaminyltransferase II, Golgi (GALNACT4g_EXP_4)
   Chondroitin Sulfate D (GlcNac6S-Glca2S), Precursor 3 [Golgi] + 211.517 prot_Q8BJQ9 [cytoplasm] + Uridine-5'-Diphosphate-N-Acetyl-Alpha-D-Glucosamine [Golgi] -> Chondroitin Sulfate D (GlcNac6S-Glca2S), Precursor 4 [Golgi] + H+ [Golgi] + Uridine Diphosphate [Golgi]
   Genes: Csgalnact1

61. Chondroitin glucuronyltransferase II, Golgi apparatus (GLCAT4g_EXP_2)
   Chondroitin Sulfate D (GlcNac6S-Glca2S) Precursor 2 [Golgi] + 26.8211 prot_D6RFA4 [cytoplasm] + 223.978 prot_Q6ZQ11 [cytoplasm] + Uridine-5'-Diphosphate-Glucuronate [Golgi] -> Chondroitin Sulfate D (GlcNac6S-Glca2S), Precursor 3 [Golgi] + H+ [Golgi] + Uridine Diphosphate [Golgi]
   Genes: Chpf and Chsy1

62. Chondroitin glucuronyltransferase II, Golgi apparatus (GLCAT4g_EXP_3)
   Chondroitin Sulfate D (GlcNac6S-Glca2S) Precursor 2 [Golgi] + 245.341 prot_Q5DTK1 [cytoplasm] + Uridine-5'-Diphosphate-Glucuronate [Golgi] -> Chondroitin Sulfate D (GlcNac6S-Glca2S), Precursor 3 [Golgi] + H+ [Golgi] + Uridine Diphosphate [Golgi]
   Genes: Chsy3

63. Chondroitin 4-sulfotransferase, Golgi apparatus (S4T4g)
   Chondroitin Sulfate C (GalNac6S-Glca) And D (GlcNac6S-Glca2S), Precursor 1 [Golgi] + 2 3'-Phosphoadenylyl Sulfate [Golgi] + 0.912804 prot_standard [cytoplasm] -> Chondroitin Sulfate E (GalNac4,6Dis-Glca), Precursor 2 [Golgi] + 2 H+ [Golgi] + 2 Adenosine 3,5-Bismonophosphate [Golgi]

64. Chondroitin 6-sulfotransferase, Golgi apparatus (S6T19g_EXP_2)
   Chondroitin Sulfate Precursor (GalNac-Glca-(Gal)2-Xyl-L-Ser (Protein)) [Golgi] + 2 3'-Phosphoadenylyl Sulfate [Golgi] + 173.467 prot_Q9EP78 [cytoplasm] -> Chondroitin Sulfate C (GalNac6S-Glca) And D (GlcNac6S-Glca2S), Precursor 1 [Golgi] + 2 H+ [Golgi] + 2 Adenosine 3,5-Bismonophosphate [Golgi]
   Genes: Chst7

65. UDPGal-chondroitin acetylgalactosaminyltransferase I, Golgi (GALNACT1g_EXP_2)
   Chondroitin Sulfate/Heparan Sulfate Linkage Region (Glca-(Gal)2-Xyl-L-Ser (Protein)) [Golgi] + 217.118 prot_Q8C1F4 [cytoplasm] + Uridine-5'-Diphosphate-N-Acetyl-D-Galactosamine [Golgi] -> Chondroitin Sulfate Precursor (GalNac-Glca-(Gal)2-Xyl-L-Ser (Protein)) [Golgi] + H+ [Golgi] + Uridine Diphosphate [Golgi]
   Genes: Csgalnact2

66. Alpha-N-acetylglucosaminyltransferase I, Golgi apparatus (GLCNACT1g_EXP_1)
   Chondroitin Sulfate/Heparan Sulfate Linkage Region (Glca-(Gal)2-Xyl-L-Ser (Protein)) [Golgi] + 328.479 prot_Q3UUW7 [cytoplasm] + Uridine-5'-Diphosphate-N-Acetyl-Alpha-D-Glucosamine [Golgi] -> H+ [Golgi] + Heparan Sulfate, Precursor 1 [Golgi] + Uridine Diphosphate [Golgi]
   Genes: Extl3

67. Heparan glucuronyltransferase II (GLCAT6g)
   Heparan Sulfate, Precursor 1 [Golgi] + 0.145458 prot_D6RE56 [cytoplasm] + 0.639969 prot_Q8BUJ1 [cytoplasm] + Uridine-5'-Diphosphate-Glucuronate [Golgi] -> H+ [Golgi] + Heparan Sulfate, Precursor 2 [Golgi] + Uridine Diphosphate [Golgi]
   Genes: Ext1 and Ext2

68. Alpha-N-acetylglucosaminyltransferase II (GLCNACT2g_EXP_1)
   Heparan Sulfate, Precursor 2 [Golgi] + 16.8715 prot_D6RE56 [cytoplasm] + 74.2292 prot_Q8BUJ1 [cytoplasm] + Uridine-5'-Diphosphate-N-Acetyl-Alpha-D-Glucosamine [Golgi] -> H+ [Golgi] + GlcNac-Glca-GlcNac-Glca-Gal-Gal-Xyl-L-Ser (Protein) [Golgi] + Uridine Diphosphate [Golgi]
   Genes: Ext1 and Ext2

69. Heparan glucuronyltransferase II (GLCAT7g)
   GlcNac-Glca-GlcNac-Glca-Gal-Gal-Xyl-L-Ser (Protein) [Golgi] + 0.145458 prot_D6RE56 [cytoplasm] + 0.639969 prot_Q8BUJ1 [cytoplasm] + Uridine-5'-Diphosphate-Glucuronate [Golgi] -> H+ [Golgi] + Glca-GlcNac-Glca-GlcNac-Glca-Gal-Gal-Xyl-L-Ser (Protein) [Golgi] + Uridine Diphosphate [Golgi]
   Genes: Ext1 and Ext2

70. Alpha-N-acetylglucosaminyltransferase II (GLCNACT3g_EXP_1)
   Glca-GlcNac-Glca-GlcNac-Glca-Gal-Gal-Xyl-L-Ser (Protein) [Golgi] + 16.8715 prot_D6RE56 [cytoplasm] + 74.2292 prot_Q8BUJ1 [cytoplasm] + Uridine-5'-Diphosphate-N-Acetyl-Alpha-D-Glucosamine [Golgi] -> H+ [Golgi] + (GlcNac-Glca)2-GlcNac-Glca-Gal-Gal-Xyl-L-Ser (Protein) [Golgi] + Uridine Diphosphate [Golgi]
   Genes: Ext1 and Ext2

71. Heparan glucuronyltransferase II (GLCAT8g)
   (GlcNac-Glca)2-GlcNac-Glca-Gal-Gal-Xyl-L-Ser (Protein) [Golgi] + 0.145458 prot_D6RE56 [cytoplasm] + 0.639969 prot_Q8BUJ1 [cytoplasm] + Uridine-5'-Diphosphate-Glucuronate [Golgi] -> H+ [Golgi] + Glca-(GlcNac-Glca)2-GlcNac-Glca-Gal-Gal-Xyl-L-Ser (Protein) [Golgi] + Uridine Diphosphate [Golgi]
   Genes: Ext1 and Ext2

72. Alpha-N-acetylglucosaminyltransferase II (GLCNACT4g_EXP_1)
   Glca-(GlcNac-Glca)2-GlcNac-Glca-Gal-Gal-Xyl-L-Ser (Protein) [Golgi] + 16.8715 prot_D6RE56 [cytoplasm] + 74.2292 prot_Q8BUJ1 [cytoplasm] + Uridine-5'-Diphosphate-N-Acetyl-Alpha-D-Glucosamine [Golgi] -> H+ [Golgi] + (GlcNac-Glca)3-GlcNac-Glca-Gal-Gal-Xyl-L-Ser (Protein) [Golgi] + Uridine Diphosphate [Golgi]
   Genes: Ext1 and Ext2

73. Heparan glucuronyltransferase II (GLCAT9g)
   (GlcNac-Glca)3-GlcNac-Glca-Gal-Gal-Xyl-L-Ser (Protein) [Golgi] + 0.145458 prot_D6RE56 [cytoplasm] + 0.639969 prot_Q8BUJ1 [cytoplasm] + Uridine-5'-Diphosphate-Glucuronate [Golgi] -> H+ [Golgi] + Glca-(GlcNac-Glca)3-GlcNac-Glca-Gal-Gal-Xyl-L-Ser (Protein) [Golgi] + Uridine Diphosphate [Golgi]
   Genes: Ext1 and Ext2

74. Alpha-N-acetylglucosaminyltransferase II (GLCNACT5g_EXP_1)
   Glca-(GlcNac-Glca)3-GlcNac-Glca-Gal-Gal-Xyl-L-Ser (Protein) [Golgi] + 16.8715 prot_D6RE56 [cytoplasm] + 74.2292 prot_Q8BUJ1 [cytoplasm] + Uridine-5'-Diphosphate-N-Acetyl-Alpha-D-Glucosamine [Golgi] -> H+ [Golgi] + (GlcNac-Glca)4-GlcNac-Glca-Gal-Gal-Xyl-L-Ser (Protein) [Golgi] + Uridine Diphosphate [Golgi]
   Genes: Ext1 and Ext2

75. GlcNAc N-deacetylase / N-sulfotransferase (GLCNACDASg_EXP_1)
   4 H2O [Golgi] + (GlcNac-Glca)4-GlcNac-Glca-Gal-Gal-Xyl-L-Ser (Protein) [Golgi] + 4 3'-Phosphoadenylyl Sulfate [Golgi] + 8.86906 prot_Q9EQW8 [cytoplasm] -> 4 Acetate [Golgi] + 4 H+ [Golgi] + (Glcn2S-Glca)4-GlcNac-Glca-Gal-Gal-Xyl-L-Ser (Protein) [Golgi] + 4 Adenosine 3,5-Bismonophosphate [Golgi]
   Genes: Ndst4

76. Heparosan-N-sulfate-glucuronate 5-epimerase (GLCAE2g)
   (Glcn2S-Glca)4-GlcNac-Glca-Gal-Gal-Xyl-L-Ser (Protein) [Golgi] + 0.0314019 prot_Q9EPS3 [cytoplasm] -> (Glcn2S-Idoa-Glcn2S-Glca)2-GlcNac-Glca-Gal-Gal-Xyl-L-Ser (Protein) [Golgi]
   Genes: Glce

77. Uronyl 2-sulfotransferase, Golgi (S2T4g)
   (Glcn2S-Idoa-Glcn2S-Glca)2-GlcNac-Glca-Gal-Gal-Xyl-L-Ser (Protein) [Golgi] + 2 3'-Phosphoadenylyl Sulfate [Golgi] + 0.0132133 prot_E0CYX6 [cytoplasm] -> 2 H+ [Golgi] + Glcn2S-Idoa-Glcn2S-Glca2S-Glcn2S-Idoa2S-Glcn2S-Glca-GlcNac-Glca-Gal-Gal-Xyl-L-Ser (Protein) [Golgi] + 2 Adenosine 3,5-Bismonophosphate [Golgi]
   Genes: Hs2st1

78. Heparan sulfate 6-sulfotransferase, Golgi apparatus (S6T25g_EXP_1)
   Glcn2S-Idoa-Glcn2S-Glca2S-Glcn2S-Idoa2S-Glcn2S-Glca-GlcNac-Glca-Gal-Gal-Xyl-L-Ser (Protein) [Golgi] + 3 3'-Phosphoadenylyl Sulfate [Golgi] + 3.26781 prot_Q149R8 [cytoplasm] -> 3 H+ [Golgi] + Glcn2S-Idoa-Glcn2,6Dis-Glca2S-Glcn2,6Dis-Idoa2S-Glcn2,6Dis-Glca-GlcNac-Glca-Gal-Gal-Xyl-L-Ser (Protein) [Golgi] + 3 Adenosine 3,5-Bismonophosphate [Golgi]
   Genes: Hs6st3

79. Heparin-glucosamine 3-O-sulfotransferase (S3T1g_EXP_1)
   Glcn2S-Idoa-Glcn2,6Dis-Glca2S-Glcn2,6Dis-Idoa2S-Glcn2,6Dis-Glca-GlcNac-Glca-Gal-Gal-Xyl-L-Ser (Protein) [Golgi] + 3'-Phosphoadenylyl Sulfate [Golgi] + 15.7757 prot_D3YZM3 [cytoplasm] -> H+ [Golgi] + Heparan Sulfate, Precursor 14 [Golgi] + Adenosine 3,5-Bismonophosphate [Golgi]
   Genes: Hs3st1

80. Heparin-glucosamine 3-O-sulfotransferase (S3T2g_EXP_1)
   Heparan Sulfate, Precursor 14 [Golgi] + 3'-Phosphoadenylyl Sulfate [Golgi] + 7.48495 prot_Q673U1 [cytoplasm] -> H+ [Golgi] + Heparan Sulfate, Precursor 15 [Golgi] + Adenosine 3,5-Bismonophosphate [Golgi]
   Genes: Hs3st2

81. Heparin-glucosamine 3-O-sulfotransferase (S3T3g_EXP_1)
   Heparan Sulfate, Precursor 15 [Golgi] + 3'-Phosphoadenylyl Sulfate [Golgi] + 1.74984 prot_D3YVV6 [cytoplasm] -> H+ [Golgi] + Heparan Sulfate Proteoglycan [Golgi] + Adenosine 3,5-Bismonophosphate [Golgi]
   Genes: Hs3st4

82. Heparin-glucosamine 3-O-sulfotransferase (S3T3g_EXP_2)
   Heparan Sulfate, Precursor 15 [Golgi] + 3'-Phosphoadenylyl Sulfate [Golgi] + 2.20751 prot_Q8BKN6 [cytoplasm] -> H+ [Golgi] + Heparan Sulfate Proteoglycan [Golgi] + Adenosine 3,5-Bismonophosphate [Golgi]
   Genes: Hs3st3a1

83. Heparin-glucosamine 3-O-sulfotransferase (S3T3g_EXP_3)
   Heparan Sulfate, Precursor 15 [Golgi] + 3'-Phosphoadenylyl Sulfate [Golgi] + 0.358495 prot_Q9QZS6 [cytoplasm] -> H+ [Golgi] + Heparan Sulfate Proteoglycan [Golgi] + Adenosine 3,5-Bismonophosphate [Golgi]
   Genes: Hs3st3b1

84. Heparin-glucosamine 3-O-sulfotransferase (S3T3g_EXP_4)
   Heparan Sulfate, Precursor 15 [Golgi] + 3'-Phosphoadenylyl Sulfate [Golgi] + 3.32663 prot_Q5GFD5 [cytoplasm] -> H+ [Golgi] + Heparan Sulfate Proteoglycan [Golgi] + Adenosine 3,5-Bismonophosphate [Golgi]
   Genes: Hs3st6

85. Heparin-glucosamine 3-O-sulfotransferase (S3T2g_EXP_2)
   Heparan Sulfate, Precursor 14 [Golgi] + 3'-Phosphoadenylyl Sulfate [Golgi] + 1.74984 prot_D3YVV6 [cytoplasm] -> H+ [Golgi] + Heparan Sulfate, Precursor 15 [Golgi] + Adenosine 3,5-Bismonophosphate [Golgi]
   Genes: Hs3st4

86. Heparin-glucosamine 3-O-sulfotransferase (S3T2g_EXP_3)
   Heparan Sulfate, Precursor 14 [Golgi] + 3'-Phosphoadenylyl Sulfate [Golgi] + 26.0653 prot_Q8BSL4 [cytoplasm] -> H+ [Golgi] + Heparan Sulfate, Precursor 15 [Golgi] + Adenosine 3,5-Bismonophosphate [Golgi]
   Genes: Hs3st5

87. Heparin-glucosamine 3-O-sulfotransferase (S3T1g_EXP_2)
   Glcn2S-Idoa-Glcn2,6Dis-Glca2S-Glcn2,6Dis-Idoa2S-Glcn2,6Dis-Glca-GlcNac-Glca-Gal-Gal-Xyl-L-Ser (Protein) [Golgi] + 3'-Phosphoadenylyl Sulfate [Golgi] + 1.74984 prot_D3YVV6 [cytoplasm] -> H+ [Golgi] + Heparan Sulfate, Precursor 14 [Golgi] + Adenosine 3,5-Bismonophosphate [Golgi]
   Genes: Hs3st4

88. Heparin-glucosamine 3-O-sulfotransferase (S3T1g_EXP_3)
   Glcn2S-Idoa-Glcn2,6Dis-Glca2S-Glcn2,6Dis-Idoa2S-Glcn2,6Dis-Glca-GlcNac-Glca-Gal-Gal-Xyl-L-Ser (Protein) [Golgi] + 3'-Phosphoadenylyl Sulfate [Golgi] + 26.0653 prot_Q8BSL4 [cytoplasm] -> H+ [Golgi] + Heparan Sulfate, Precursor 14 [Golgi] + Adenosine 3,5-Bismonophosphate [Golgi]
   Genes: Hs3st5

89. Heparan sulfate 6-sulfotransferase, Golgi apparatus (S6T25g_EXP_2)
   Glcn2S-Idoa-Glcn2S-Glca2S-Glcn2S-Idoa2S-Glcn2S-Glca-GlcNac-Glca-Gal-Gal-Xyl-L-Ser (Protein) [Golgi] + 3 3'-Phosphoadenylyl Sulfate [Golgi] + 0.184283 prot_Q9QYK5 [cytoplasm] -> 3 H+ [Golgi] + Glcn2S-Idoa-Glcn2,6Dis-Glca2S-Glcn2,6Dis-Idoa2S-Glcn2,6Dis-Glca-GlcNac-Glca-Gal-Gal-Xyl-L-Ser (Protein) [Golgi] + 3 Adenosine 3,5-Bismonophosphate [Golgi]
   Genes: Hs6st1

90. Heparan sulfate 6-sulfotransferase, Golgi apparatus (S6T25g_EXP_3)
   Glcn2S-Idoa-Glcn2S-Glca2S-Glcn2S-Idoa2S-Glcn2S-Glca-GlcNac-Glca-Gal-Gal-Xyl-L-Ser (Protein) [Golgi] + 3 3'-Phosphoadenylyl Sulfate [Golgi] + 3.2502 prot_Q80UW0 [cytoplasm] -> 3 H+ [Golgi] + Glcn2S-Idoa-Glcn2,6Dis-Glca2S-Glcn2,6Dis-Idoa2S-Glcn2,6Dis-Glca-GlcNac-Glca-Gal-Gal-Xyl-L-Ser (Protein) [Golgi] + 3 Adenosine 3,5-Bismonophosphate [Golgi]
   Genes: Hs6st2

91. GlcNAc N-deacetylase / N-sulfotransferase (GLCNACDASg_EXP_2)
   4 H2O [Golgi] + (GlcNac-Glca)4-GlcNac-Glca-Gal-Gal-Xyl-L-Ser (Protein) [Golgi] + 4 3'-Phosphoadenylyl Sulfate [Golgi] + 8.87532 prot_Q3UHN9 [cytoplasm] -> 4 Acetate [Golgi] + 4 H+ [Golgi] + (Glcn2S-Glca)4-GlcNac-Glca-Gal-Gal-Xyl-L-Ser (Protein) [Golgi] + 4 Adenosine 3,5-Bismonophosphate [Golgi]
   Genes: Ndst1

92. GlcNAc N-deacetylase / N-sulfotransferase (GLCNACDASg_EXP_3)
   4 H2O [Golgi] + (GlcNac-Glca)4-GlcNac-Glca-Gal-Gal-Xyl-L-Ser (Protein) [Golgi] + 4 3'-Phosphoadenylyl Sulfate [Golgi] + 8.90299 prot_Q9EQH7 [cytoplasm] -> 4 Acetate [Golgi] + 4 H+ [Golgi] + (Glcn2S-Glca)4-GlcNac-Glca-Gal-Gal-Xyl-L-Ser (Protein) [Golgi] + 4 Adenosine 3,5-Bismonophosphate [Golgi]
   Genes: Ndst3

93. GlcNAc N-deacetylase / N-sulfotransferase (GLCNACDASg_EXP_4)
   4 H2O [Golgi] + (GlcNac-Glca)4-GlcNac-Glca-Gal-Gal-Xyl-L-Ser (Protein) [Golgi] + 4 3'-Phosphoadenylyl Sulfate [Golgi] + 8.91726 prot_P52850 [cytoplasm] -> 4 Acetate [Golgi] + 4 H+ [Golgi] + (Glcn2S-Glca)4-GlcNac-Glca-Gal-Gal-Xyl-L-Ser (Protein) [Golgi] + 4 Adenosine 3,5-Bismonophosphate [Golgi]
   Genes: Ndst2

94. Alpha-N-acetylglucosaminyltransferase II (GLCNACT5g_EXP_2)
   Glca-(GlcNac-Glca)3-GlcNac-Glca-Gal-Gal-Xyl-L-Ser (Protein) [Golgi] + 328.479 prot_Q3UUW7 [cytoplasm] + Uridine-5'-Diphosphate-N-Acetyl-Alpha-D-Glucosamine [Golgi] -> H+ [Golgi] + (GlcNac-Glca)4-GlcNac-Glca-Gal-Gal-Xyl-L-Ser (Protein) [Golgi] + Uridine Diphosphate [Golgi]
   Genes: Extl3

95. Alpha-N-acetylglucosaminyltransferase II (GLCNACT5g_EXP_3)
   Glca-(GlcNac-Glca)3-GlcNac-Glca-Gal-Gal-Xyl-L-Ser (Protein) [Golgi] + 256.976 prot_Q0VAW4 [cytoplasm] + Uridine-5'-Diphosphate-N-Acetyl-Alpha-D-Glucosamine [Golgi] -> H+ [Golgi] + (GlcNac-Glca)4-GlcNac-Glca-Gal-Gal-Xyl-L-Ser (Protein) [Golgi] + Uridine Diphosphate [Golgi]
   Genes: Extl1

96. Alpha-N-acetylglucosaminyltransferase II (GLCNACT4g_EXP_2)
   Glca-(GlcNac-Glca)2-GlcNac-Glca-Gal-Gal-Xyl-L-Ser (Protein) [Golgi] + 328.479 prot_Q3UUW7 [cytoplasm] + Uridine-5'-Diphosphate-N-Acetyl-Alpha-D-Glucosamine [Golgi] -> H+ [Golgi] + (GlcNac-Glca)3-GlcNac-Glca-Gal-Gal-Xyl-L-Ser (Protein) [Golgi] + Uridine Diphosphate [Golgi]
   Genes: Extl3

97. Alpha-N-acetylglucosaminyltransferase II (GLCNACT4g_EXP_3)
   Glca-(GlcNac-Glca)2-GlcNac-Glca-Gal-Gal-Xyl-L-Ser (Protein) [Golgi] + 256.976 prot_Q0VAW4 [cytoplasm] + Uridine-5'-Diphosphate-N-Acetyl-Alpha-D-Glucosamine [Golgi] -> H+ [Golgi] + (GlcNac-Glca)3-GlcNac-Glca-Gal-Gal-Xyl-L-Ser (Protein) [Golgi] + Uridine Diphosphate [Golgi]
   Genes: Extl1

98. Alpha-N-acetylglucosaminyltransferase II (GLCNACT3g_EXP_2)
   Glca-GlcNac-Glca-GlcNac-Glca-Gal-Gal-Xyl-L-Ser (Protein) [Golgi] + 328.479 prot_Q3UUW7 [cytoplasm] + Uridine-5'-Diphosphate-N-Acetyl-Alpha-D-Glucosamine [Golgi] -> H+ [Golgi] + (GlcNac-Glca)2-GlcNac-Glca-Gal-Gal-Xyl-L-Ser (Protein) [Golgi] + Uridine Diphosphate [Golgi]
   Genes: Extl3

99. Alpha-N-acetylglucosaminyltransferase II (GLCNACT3g_EXP_3)
   Glca-GlcNac-Glca-GlcNac-Glca-Gal-Gal-Xyl-L-Ser (Protein) [Golgi] + 256.976 prot_Q0VAW4 [cytoplasm] + Uridine-5'-Diphosphate-N-Acetyl-Alpha-D-Glucosamine [Golgi] -> H+ [Golgi] + (GlcNac-Glca)2-GlcNac-Glca-Gal-Gal-Xyl-L-Ser (Protein) [Golgi] + Uridine Diphosphate [Golgi]
   Genes: Extl1

100. Alpha-N-acetylglucosaminyltransferase II (GLCNACT2g_EXP_2)
   Heparan Sulfate, Precursor 2 [Golgi] + 328.479 prot_Q3UUW7 [cytoplasm] + Uridine-5'-Diphosphate-N-Acetyl-Alpha-D-Glucosamine [Golgi] -> H+ [Golgi] + GlcNac-Glca-GlcNac-Glca-Gal-Gal-Xyl-L-Ser (Protein) [Golgi] + Uridine Diphosphate [Golgi]
   Genes: Extl3

101. Alpha-N-acetylglucosaminyltransferase II (GLCNACT2g_EXP_3)
   Heparan Sulfate, Precursor 2 [Golgi] + 256.976 prot_Q0VAW4 [cytoplasm] + Uridine-5'-Diphosphate-N-Acetyl-Alpha-D-Glucosamine [Golgi] -> H+ [Golgi] + GlcNac-Glca-GlcNac-Glca-Gal-Gal-Xyl-L-Ser (Protein) [Golgi] + Uridine Diphosphate [Golgi]
   Genes: Extl1

102. Alpha-N-acetylglucosaminyltransferase I, Golgi apparatus (GLCNACT1g_EXP_2)
   Chondroitin Sulfate/Heparan Sulfate Linkage Region (Glca-(Gal)2-Xyl-L-Ser (Protein)) [Golgi] + 129.323 prot_K0J1C6 [cytoplasm] + Uridine-5'-Diphosphate-N-Acetyl-Alpha-D-Glucosamine [Golgi] -> H+ [Golgi] + Heparan Sulfate, Precursor 1 [Golgi] + Uridine Diphosphate [Golgi]
   Genes: Extl2

103. UDP-D-glucuronate:galactosylgalactosylxylose glucuronosyltransferase, Golgi apparatus (GLCATg_EXP_2)
   (Gal)2-Xyl-L-Ser (Protein) [Golgi] + 1.5766 prot_D3YY32 [cytoplasm] + Uridine-5'-Diphosphate-Glucuronate [Golgi] -> Chondroitin Sulfate/Heparan Sulfate Linkage Region (Glca-(Gal)2-Xyl-L-Ser (Protein)) [Golgi] + H+ [Golgi] + Uridine Diphosphate [Golgi]
   Genes: B3gat2

104. UDP-D-glucuronate:galactosylgalactosylxylose glucuronosyltransferase, Golgi apparatus (GLCATg_EXP_3)
   (Gal)2-Xyl-L-Ser (Protein) [Golgi] + 3.31268 prot_A0A494B978 [cytoplasm] + Uridine-5'-Diphosphate-Glucuronate [Golgi] -> Chondroitin Sulfate/Heparan Sulfate Linkage Region (Glca-(Gal)2-Xyl-L-Ser (Protein)) [Golgi] + H+ [Golgi] + Uridine Diphosphate [Golgi]
   Genes: B3gat3

105. UDP-xylose:protein xylosyltransferase, endoplasmic reticulum (XYLTer_EXP_1)
   Protein-Linked Serine Residue (Glycosaminoglycan Attachment Site) [endoplasmic_reticulum] + 820.577 prot_F8VPK6 [cytoplasm] + Uridine-5'-Diphosphate-Alpha-D-Xylose [endoplasmic_reticulum] -> H+ [endoplasmic_reticulum] + Uridine Diphosphate [endoplasmic_reticulum] + Xyl-L-Ser (Protein) [endoplasmic_reticulum]
   Genes: Xylt1

106. UDP-xylose:protein xylosyltransferase, endoplasmic reticulum (XYLTer_EXP_2)
   Protein-Linked Serine Residue (Glycosaminoglycan Attachment Site) [endoplasmic_reticulum] + 740.825 prot_Q9EPL0 [cytoplasm] + Uridine-5'-Diphosphate-Alpha-D-Xylose [endoplasmic_reticulum] -> H+ [endoplasmic_reticulum] + Uridine Diphosphate [endoplasmic_reticulum] + Xyl-L-Ser (Protein) [endoplasmic_reticulum]
   Genes: Xylt2